Cardiolipin Biosynthesis CL(a-15:0/17:0/i-18:0/18:2(9Z,11Z)) (SMP0665076)

Organism: Rattus norvegicus
Category: Metabolite Pathway / Metabolic
Propagated by homology from SMP0224564

Description
Cardiolipin (CL) is an important component of the inner mitochondrial membrane where it constitutes about 20% of the total lipid composition. It is essential for the optimal function of numerous enzymes that are involved in mitochondrial energy metabolism (Wikipedia). Cardiolipin biosynthesis occurs mainly in the mitochondria, but there also exists an alternative synthesis route for CDP-diacylglycerol that takes place in the endoplasmic reticulum. This second route may supplement this pathway. All membrane-localized enzymes are coloured dark green in the image. First, dihydroxyacetone phosphate (or glycerone phosphate) from glycolysis is used by the cytosolic enzyme glycerol-3-phosphate dehydrogenase [NAD(+)] to synthesize sn-glycerol 3-phosphate. Second, the mitochondrial outer membrane enzyme glycerol-3-phosphate acyltransferase esterifies an acyl-group to the sn-1 position of sn-glycerol 3-phosphate to form 1-acyl-sn-glycerol 3-phosphate (lysophosphatidic acid or LPA). Third, the enzyme 1-acyl-sn-glycerol-3-phosphate acyltransferase converts LPA into phosphatidic acid (PA or 1,2-diacyl-sn-glycerol 3-phosphate) by esterifying an acyl-group to the sn-2 position of the glycerol backbone. PA is then transferred to the inner mitochondrial membrane to continue cardiolipin synthesis. Fourth, magnesium-dependent phosphatidate cytidylyltransferase catalyzes the conversion of PA into CDP-diacylglycerol. Fifth, CDP-diacylglycerol--glycerol-3-phosphate 3-phosphatidyltransferase synthesizes phosphatidylglycerophosphate (PGP). Sixth, phosphatidylglycerophosphatase and protein-tyrosine phosphatase dephosphorylates PGP to form phosphatidylglycerol (PG). Last, cardiolipin synthase catalyzes the synthesis of cardiolipin by transferring a phosphatidyl group from a second CDP-diacylglycerol to PG. It requires a divalent metal cation cofactor.

References
PMID 15057822, PMID 22673903, PMID 15489334, PMID 15632090